One subsystem of bin_133 (David-Lee86/min-com-choc), a genome-scale metabolic model of an organism or community that the file does not name: 3 reactions and 2 genes.

1. ATP:acetate phosphotransferase
   ATP + acetate <=> ADP + acetyl phosphate  (cytosol)
   Genes: bin_133_contig8_3474_4664_-

2. Acetyl-CoA:orthophosphate acetyltransferase
   phosphate + acetyl-CoA <=> acetyl phosphate + CoA  (cytosol)
   Genes: bin_133_contig12_17116_18090_-

3. Acetyl-CoA:formate C-acetyltransferase
   pyruvate + CoA => formate + acetyl-CoA  (cytosol)

Genes: bin_133_contig8_3474_4664_-, bin_133_contig12_17116_18090_-

Subsystem: pyruvate fermentation to acetate IV